One subsystem of Path2Models BMID000000142647, a genome-scale metabolic model of Synechocystis sp. PCC 6803 substr. PCC-P: 4 reactions and 3 genes.
The model assigns no subsystems; reactions are grouped by the KEGG pathway of their KEGG reaction, so a group may be only a fragment of its pathway. Arrows are two-way because the pipeline did not curate directions.

reaction | equation | compartment | EC | gene rule | PMID
farnesyl-diphosphate:farnesyl-diphosphate farnesyltransferase | 2 Farnesyl diphosphate <-> diphosphate(3-) + presqualene diphosphate | intracellular | 2.5.1.-, 2.5.1.103, 2.5.1.21, 2.5.1.96 | SYNPCCP_2855 | -
presqualene-diphosphate diphosphate-lyase (reducing, squalene-forming) | H(+) + presqualene diphosphate + NADPH <-> diphosphate(3-) + squalene + NADP(+) | intracellular | 1.3.1.-, 1.3.1.96, 2.5.1.21 | SYNPCCP_2855 | -
squalene mutase (cyclizing) | squalene <-> hop-22(29)-ene | intracellular | 5.4.99.17 | SYNPCCP_1401 or MetaCyc_GJOT_1418_MONOMER | -
squalene mutase (cyclizing) | H2O + squalene <-> hopan-22-ol | intracellular | 4.2.1.129, 5.4.99.17 | SYNPCCP_1401 | -

Genes: SYNPCCP_2855, SYNPCCP_1401, MetaCyc_GJOT_1418_MONOMER

Subsystem: Sesquiterpenoid and triterpenoid biosynthesis